One subsystem of KBase model GCF_000020385.1, a genome-scale metabolic model of Trichlorobacter lovleyi SZ: 11 reactions and 5 genes.
The model file names no subsystems; reactions are grouped by the subsystem or pathway that their identifiers have in BiGG, VMH, KEGG or MetaCyc, so a group may be only a fragment of its pathway.

1. L-Tyrosine:2-oxoglutarate aminotransferase, EC 2.6.1.1, 2.6.1.5, 2.6.1.57
   2-Oxoglutarate + L-Tyrosine ⇌ L-Glutamate + p-hydroxyphenylpyruvate  (cytosol)
   Genes: (GLOV_RS12865 and GLOV_RS08775 and GLOV_RS16070 and GLOV_RS02190) or GLOV_RS12865 or GLOV_RS04030

2. all-trans-octaprenyl-diphosphate:4-hydroxybenzoate 3-octaprenyltransferase, EC 2.5.1.-, 2.5.1.39
   4-Hydroxybenzoate + Farnesylfarnesylgeraniol → PPi + H+ + 3-Octaprenyl-4-hydroxybenzoate  (cytosol)

3. 3-octaprenyl-4-hydroxybenzoate carboxy-lyase, EC 4.1.1.-
   H+ + 3-Octaprenyl-4-hydroxybenzoate → CO2 + 2-Octaprenylphenol  (cytosol)

4. rxn03397_c0, EC 2.1.1.201
   S-Adenosyl-L-methionine + 2-Octaprenyl-6-methoxy-1,4-benzoquinone → S-Adenosyl-homocysteine + H+ + 2-Octaprenyl-3-methyl-6-methoxy-1,4-benzoquinone  (cytosol)

5. 2-Octaprenyl-3-methyl-6-methoxy-1,4-benzoquinone ,NADPH2:oxygen oxidoreductase, EC 1.14.13.-
   NADPH + O2 + H+ + 2-Octaprenyl-3-methyl-6-methoxy-1,4-benzoquinone → H2O + NADP + 2-Octaprenyl-3-methyl-5-hydroxy-6-methoxy-1,4-benzoquinone  (cytosol)

6. 3-demethylubiquinone-9 3-o-methyltransferase, EC 2.1.1.64
   S-Adenosyl-L-methionine + 2-Octaprenyl-3-methyl-5-hydroxy-6-methoxy-1,4-benzoquinone → S-Adenosyl-homocysteine + H+ + Ubiquinone-8  (cytosol)

7. Chorismate hydroxymutase, EC 5.4.4.2, 5.4.99.6
   Chorismate → Isochorismate  (cytosol)

8. (1R,6R)-6-hydroxy-2-succinylcyclohexa-2,4-diene-1-carboxylate hydrolyase (2-succinylbenzoate-forming), EC 4.2.1.113
   SHCHC → H2O + Succinylbenzoate  (cytosol)

9. O-Succinylbenzoate:CoA ligase (AMP-forming), EC 6.2.1.26
   ATP + CoA + Succinylbenzoate → PPi + AMP + H+ + Succinylbenzoyl-CoA  (cytosol)

10. O-Succinylbenzoyl-CoA 1,4-dihydroxy-2-naphthoate-lyase, EC 4.1.3.36
   Succinylbenzoyl-CoA → CoA + 1-4-Dihydroxy-2-naphthoate  (cytosol)

11. S-adenosyl-L-methionine:3-(all-trans-octaprenyl)benzene-1,2-diol 2-O-methyltransferase, EC 2.1.1.222
   S-Adenosyl-L-methionine + 2-Octaprenyl-6-hydroxyphenol → S-Adenosyl-homocysteine + H+ + 2-Octaprenyl-6-methoxyphenol  (cytosol)

Genes: GLOV_RS12865, GLOV_RS08775, GLOV_RS16070, GLOV_RS02190, GLOV_RS04030

Subsystem: Ubiquinone and other terpenoid-quinone biosynthesis